sphingosine and sphingosine-1-phosphate metabolism in an organism or community that the file does not name
Subsystem of C_symbiosum (DriesClose/Validation-PaRMMoSaHN), a genome-scale metabolic model of an organism or community that the file does not name. It holds 65 reactions and 8 genes.

1. 2,5-dioxopentanoate:NADP+ 5-oxidoreductase (rxn00196_c0), EC 1.2.1.3, 1.1.1.70
   H2O + NADP + 2,5-Dioxopentanoate <-> 2 H+ + 2-Oxoglutarate + NADPH  (cytosol)
   Genes: NOEMGP_11310
   KEGG R00264; MetaNetX MNXR106443

2. Acetaldehyde:NAD+ oxidoreductase (rxn00506_c0), EC 1.2.1.3, 1.1.1.70
   H2O + NAD + Acetaldehyde -> 2 H+ + NADH + Acetate  (cytosol)
   Genes: NOEMGP_11310
   KEGG R00710; MetaNetX MNXR95749

3. 3-aminopropanal:NAD+ oxidoreductase (rxn00653_c0), EC 1.2.1.3, 1.1.1.70
   2 H+ + NADH + beta-Alanine <-> H2O + NAD + 3-Aminopropanal  (cytosol)
   Genes: NOEMGP_11310
   KEGG R00904; MetaNetX MNXR95748

4. Butanoate:CoA ligase (AMP-forming) (rxn00873_c0), EC 6.2.1.3
   ATP + CoA + Butyrate -> PPi + H+ + AMP + Butyryl-CoA  (cytosol)
   KEGG R01176; MetaNetX MNXR106852

5. hexadecanoyl-CoA:NADP+ trans-2-oxidoreductase (rxn00945_c0), EC 1.3.1.8
   H+ + NADPH + (2E)-Hexadecenoyl-CoA -> NADP + Palmitoyl-CoA  (cytosol)
   Genes: NOEMGP_08315 or NOEMGP_09935 or NOEMGP_10630 or NOEMGP_10690 or NOEMGP_13935 or NOEMGP_14435
   KEGG R01278; MetaNetX MNXR95375

6. Palmitate:CoA ligase (AMP-forming) (rxn00947_c0), EC 6.2.1.3
   ATP + CoA + Palmitate -> PPi + H+ + AMP + Palmitoyl-CoA  (cytosol)
   KEGG R01280; MetaNetX MNXR99153

7. D-Glyceraldehyde:NAD+ oxidoreductase (rxn01286_c0), EC 1.2.1.3, 1.1.1.70
   H2O + NAD + D-Glyceraldehyde -> 2 H+ + NADH + Glycerate  (cytosol)
   Genes: NOEMGP_11310
   KEGG R01752; MetaNetX MNXR100310

8. 4-Aminobutyraldehyde:NAD+ oxidoreductase (rxn01459_c0), EC 1.2.1.3, 1.1.1.70
   H2O + NADP + 4-Aminobutanal -> 2 H+ + NADPH + GABA  (cytosol)
   Genes: NOEMGP_11310
   KEGG R01986; MetaNetX MNXR94991

9. hexadecanal:NADP+ delta2-oxidoreductase (rxn01782_c0), EC 1.3.1.27
   H+ + NADPH + 2-trans-Hexadecenal -> NADP + Hexadecanal  (cytosol)
   Genes: NOEMGP_02930
   KEGG R02463; MetaNetX MNXR107525

10. 4-aminobutanal:NAD+ 1-oxidoreductase (rxn01851_c0), EC 1.2.1.3, 1.1.1.70
   H2O + NAD + 4-Aminobutanal -> 2 H+ + NADH + GABA  (cytosol)
   Genes: NOEMGP_11310
   KEGG R02549; MetaNetX MNXR95191

11. Indole-3-acetaldehyde:NAD+ oxidoreductase (rxn01937_c0), EC 1.2.1.3, 1.1.1.70
   H2O + NAD + Indoleacetaldehyde <-> 2 H+ + NADH + Indoleacetate  (cytosol)
   Genes: NOEMGP_11310
   KEGG R02678; MetaNetX MNXR95744

12. 2-Propyn-1-al:NAD+ oxidoreductase (rxn02106_c0), EC 1.2.1.3, 1.1.1.70
   H2O + NAD + 2-Propyn-1-al <-> 2 H+ + NADH + Propynoate  (cytosol)
   Genes: NOEMGP_11310
   KEGG R02940; MetaNetX MNXR107839

13. D-Glucuronolactone:NAD+ oxidoreductase (rxn02122_c0), EC 1.2.1.3, 1.1.1.70
   2 H2O + NAD + Glucurone -> 3 H+ + NADH + D-Glucarate  (cytosol)
   Genes: NOEMGP_11310
   KEGG R02957; MetaNetX MNXR95753

14. 4-Trimethylammoniobutanal:NAD+ 1-oxidoreductase (rxn02350_c0), EC 1.2.1.3, 1.1.1.70
   H2O + NAD + 4-Trimethylammoniobutanal <-> 2 H+ + NADH + gamma-butyrobetaine  (cytosol)
   Genes: NOEMGP_11310
   KEGG R03283; MetaNetX MNXR108074

15. 3,4-Dihydroxyphenylacetaldehyde:NAD+ oxidoreductase (rxn02364_c0), EC 1.2.1.3, 1.1.1.70
   H2O + NAD + Protocatechuatealdehyde <-> 2 H+ + NADH + Homoprotocatechuate  (cytosol)
   Genes: NOEMGP_11310
   KEGG R03300; MetaNetX MNXR94831

16. trans-Oct-2-enoyl-CoA reductase (rxn02678_c0), EC 1.3.1.8
   H+ + NADPH + (2E)-Octenoyl-CoA -> NADP + Octanoyl-CoA  (cytosol)
   Genes: NOEMGP_08315 or NOEMGP_09935 or NOEMGP_10630 or NOEMGP_10690 or NOEMGP_13935 or NOEMGP_14435
   KEGG R03776; MetaNetX MNXR95371

17. trans-Dodec-2-enoyl-CoA reductase (rxn02719_c0), EC 1.3.1.8
   H+ + NADPH + (2E)-Dodecenoyl-CoA -> NADP + Lauroyl-CoA  (cytosol)
   Genes: NOEMGP_08315 or NOEMGP_09935 or NOEMGP_10630 or NOEMGP_10690 or NOEMGP_13935 or NOEMGP_14435
   KEGG R03856; MetaNetX MNXR95373

18. (S)-Methylmalonate semialdehyde:NAD+ oxidoreductase (rxn02729_c0), EC 1.2.1.3, 1.1.1.70
   H2O + NAD + 3-Oxo-2-methylpropanoate <-> 2 H+ + NADH + Methylmalonate  (cytosol)
   Genes: NOEMGP_11310

19. trans-Tetradec-2-enoyl-CoA reductase (rxn02802_c0), EC 1.3.1.8
   H+ + NADPH + (2E)-Tetradecenoyl-CoA -> NADP + Myristoyl-CoA  (cytosol)
   Genes: NOEMGP_08315 or NOEMGP_09935 or NOEMGP_10630 or NOEMGP_10690 or NOEMGP_13935 or NOEMGP_14435
   KEGG R03989; MetaNetX MNXR95374

20. Imidazole acetaldehyde:NAD+ oxidoreductase (rxn02853_c0), EC 1.2.1.3, 1.1.1.70
   H2O + NAD + Imidazole acetaldehyde <-> 2 H+ + NADH + 4-Imidazoleacetate  (cytosol)
   Genes: NOEMGP_11310
   KEGG R04065; MetaNetX MNXR95745

21. 3alpha,7alpha-Dihydroxy-5beta-cholestan-26-al:NAD+ oxidoreductase (rxn03106_c0), EC 1.2.1.3, 1.1.1.70
   H2O + NAD + 3alpha,7alpha-Dihydroxy-5beta-cholestan-26-al <-> 2 H+ + NADH + 3alpha,7alpha-Dihydroxy-5beta-cholestanate  (cytosol)
   Genes: NOEMGP_11310
   KEGG R04506; MetaNetX MNXR108934

22. trans-Dec-2-enoyl-CoA reductase (rxn03252_c0), EC 1.3.1.8
   H+ + NADPH + (2E)-Decenoyl-CoA -> NADP + Decanoyl-CoA  (cytosol)
   Genes: NOEMGP_08315 or NOEMGP_09935 or NOEMGP_10630 or NOEMGP_10690 or NOEMGP_13935 or NOEMGP_14435
   KEGG R04753; MetaNetX MNXR109094

23. 3,4-Dihydroxymandelaldehyde:NAD+ oxidoreductase (rxn03335_c0), EC 1.2.1.3, 1.1.1.70
   H2O + NAD + 3,4-Dihydroxymandelaldehyde <-> 2 H+ + NADH + Dihydroxymandelic acid  (cytosol)
   Genes: NOEMGP_11310
   KEGG R04882; MetaNetX MNXR109188

24. 3-Methoxy-4-hydroxyphenylglycolaldehyde:NAD+ oxidoreductase (rxn03343_c0), EC 1.2.1.3, 1.1.1.70
   H2O + NAD + 3-Methoxy-4-hydroxyphenylglycolaldehyde <-> 2 H+ + NADH + Vanillylmandelic acid  (cytosol)
   Genes: NOEMGP_11310
   KEGG R04891; MetaNetX MNXR109196

25. 5-Hydroxyindoleacetaldehyde:NAD+ oxidoreductase (rxn03354_c0), EC 1.2.1.3, 1.1.1.70
   H2O + NAD + 5-Hydroxyindoleacetaldehyde <-> 2 H+ + NADH + 5-Hydroxyindoleacetate  (cytosol)
   Genes: NOEMGP_11310
   KEGG R04903; MetaNetX MNXR109205

26. N4-Acetylaminobutanal:NAD+ oxidoreductase (rxn03423_c0), EC 1.2.1.3, 1.1.1.70
   H2O + NAD + N4-Acetylaminobutanal <-> 2 H+ + NADH + 4-Acetamidobutanoate  (cytosol)
   Genes: NOEMGP_11310
   KEGG R05050; MetaNetX MNXR101805

27. Chloroacetaldehyde:NAD+ oxidoreductase (rxn03598_c0), EC 1.2.1.3, 1.1.1.70
   H2O + NAD + 2-Chloroethanal <-> 2 H+ + NADH + Chloroacetic acid  (cytosol)
   Genes: NOEMGP_11310
   KEGG R05286; MetaNetX MNXR109457

28. Aldehyde:NAD+ oxidoreductase (rxn04234_c0), EC 1.2.1.3, 1.1.1.70
   H2O + NAD + Perillaldehyde <-> 2 H+ + NADH + Perillic acid  (cytosol)
   Genes: NOEMGP_11310
   KEGG R06366; MetaNetX MNXR110183

29. trans-Hex-2-enoyl-CoA reductase (rxn04793_c0), EC 1.3.1.8
   H+ + NADPH + (2E)-Hexenoyl-CoA -> NADP + Hexanoyl-CoA  (cytosol)
   Genes: NOEMGP_08315 or NOEMGP_09935 or NOEMGP_10630 or NOEMGP_10690 or NOEMGP_13935 or NOEMGP_14435
   KEGG R06985; MetaNetX MNXR110699

30. FACOAL140(ISO) (rxn05247_c0), EC 6.2.1.3
   ATP + CoA + fa1 -> PPi + AMP + fa1coa  (cytosol)

31. FACOAL150(anteiso) (rxn05248_c0), EC 6.2.1.3
   ATP + CoA + fa4 -> PPi + AMP + fa4coa  (cytosol)

32. FACOAL150(ISO) (rxn05249_c0), EC 6.2.1.3
   ATP + CoA + fa3 -> PPi + AMP + fa3coa  (cytosol)

33. FACOAL160(ISO) (rxn05250_c0), EC 6.2.1.3
   ATP + CoA + fa6 -> PPi + AMP + fa6coa  (cytosol)

34. FACOAL170(anteiso) (rxn05251_c0), EC 6.2.1.3
   ATP + CoA + fa12 -> PPi + AMP + fa12coa  (cytosol)

35. FACOAL170(ISO) (rxn05252_c0), EC 6.2.1.3
   ATP + CoA + fa11 -> PPi + AMP + fa11coa  (cytosol)

36. acyl-coenzyme A ligase (rxn05736_c0), EC 6.2.1.3
   ATP + CoA + Myristic acid -> PPi + H+ + AMP + Myristoyl-CoA  (cytosol)

37. fatty-acid-CoA ligase (decanoate transport via vectoral Co-A coupling) (rxn08448_c0), EC 6.2.1.3
   ATP [cytosol] + CoA [cytosol] + H+ [extracellular space] + Decanoate [extracellular space] -> PPi [cytosol] + 2 H+ [cytosol] + AMP [cytosol] + Decanoyl-CoA [cytosol]

38. fatty-acid-CoA ligase (dodecanoate transport via vectoral Co-A coupling) (rxn08449_c0), EC 6.2.1.3
   ATP [cytosol] + CoA [cytosol] + H+ [extracellular space] + ddca [extracellular space] -> PPi [cytosol] + 2 H+ [cytosol] + AMP [cytosol] + Lauroyl-CoA [cytosol]

39. fatty-acid-CoA ligase (tetradecanoate transport via vectoral Co-A coupling) (rxn08450_c0), EC 6.2.1.3
   ATP [cytosol] + CoA [cytosol] + H+ [extracellular space] + Myristic acid [extracellular space] -> PPi [cytosol] + 2 H+ [cytosol] + AMP [cytosol] + Myristoyl-CoA [cytosol]

40. fatty-acid-CoA ligase (tetradecenoate transport via vectoral Co-A coupling) (rxn08451_c0), EC 6.2.1.3
   ATP [cytosol] + CoA [cytosol] + H+ [extracellular space] + tetradecenoate [extracellular space] -> PPi [cytosol] + H+ [cytosol] + AMP [cytosol] + Tetradecenoyl-CoA [cytosol]

41. fatty-acid-CoA ligase (hexadecanoate transport via vectoral Co-A coupling) (rxn08452_c0), EC 6.2.1.3
   ATP [cytosol] + CoA [cytosol] + H+ [extracellular space] + Palmitate [extracellular space] -> PPi [cytosol] + 2 H+ [cytosol] + AMP [cytosol] + Palmitoyl-CoA [cytosol]

42. fatty-acid-CoA ligase (hexadecenoate transport via vectoral Co-A coupling) (rxn08453_c0), EC 6.2.1.3
   ATP [cytosol] + CoA [cytosol] + H+ [extracellular space] + hexadecenoate [extracellular space] -> PPi [cytosol] + H+ [cytosol] + AMP [cytosol] + Hexadecenoyl-CoA [cytosol]

43. fatty-acid-CoA ligase (octadecanoate transport via vectoral Co-A coupling) (rxn08454_c0), EC 6.2.1.3
   ATP [cytosol] + CoA [cytosol] + H+ [extracellular space] + ocdca [extracellular space] -> PPi [cytosol] + 2 H+ [cytosol] + AMP [cytosol] + strcoa [cytosol]

44. fatty-acid-CoA ligase (octadecenoate transport via vectoral Co-A coupling) (rxn08455_c0), EC 6.2.1.3
   ATP [cytosol] + CoA [cytosol] + H+ [extracellular space] + octadecenoate [extracellular space] -> PPi [cytosol] + H+ [cytosol] + AMP [cytosol] + Octadecenoyl-CoA [cytosol]

45. fatty-acid-CoA ligase (hexanoate transport via vectoral Co-A coupling) (rxn08456_c0), EC 6.2.1.3
   ATP [cytosol] + CoA [cytosol] + H+ [extracellular space] + Hexanoate [extracellular space] -> PPi [cytosol] + 2 H+ [cytosol] + AMP [cytosol] + Hexanoyl-CoA [cytosol]

46. fatty-acid-CoA ligase (octanoate transport via vectoral Co-A coupling) (rxn08457_c0), EC 6.2.1.3
   ATP [cytosol] + CoA [cytosol] + H+ [extracellular space] + octanoate [extracellular space] -> PPi [cytosol] + 2 H+ [cytosol] + AMP [cytosol] + Octanoyl-CoA [cytosol]

47. fatty-acid--CoA ligase (octadecynoate) (rxn09447_c0), EC 6.2.1.3
   ATP + CoA + octadecynoate -> PPi + AMP + Octadecynoyl-CoA  (cytosol)

48. acyl-coenzyme A ligase (rxn09449_c0), EC 6.2.1.3
   ATP + CoA + ocdca -> PPi + H+ + AMP + strcoa  (cytosol)
   MetaNetX MNXR99164

49. acyl-coenzyme A ligase (rxn09452_c0), EC 6.2.1.3
   ATP + CoA + ddca -> PPi + H+ + AMP + Lauroyl-CoA  (cytosol)
   MetaNetX MNXR120051

50. fatty-acid--CoA ligase (decanoate), peroxisomal (rxn09453_c0), EC 6.2.1.3
   ATP + CoA + Decanoate -> PPi + H+ + AMP + Decanoyl-CoA  (cytosol)
   MetaNetX MNXR118203

51. 1-octanal dehydrogenase (NAD+) (rxn09975_c0), EC 1.2.1.3, 1.1.1.70
   H2O + NAD + octanal <-> 2 H+ + NADH + octanoate  (cytosol)
   Genes: NOEMGP_11310
   MetaNetX MNXR95760

52. octanoyl-CoA ligase (rxn09444_c0), EC 6.2.1.3
   ATP + CoA + octanoate -> PPi + H+ + AMP + Octanoyl-CoA  (cytosol)
   MetaNetX MNXR99205

53. fatty aldehyde dehydrogenase (rxn19124_c0), EC 1.2.1.3, 1.1.1.70
   H2O + NAD + 1-Octanal <-> 2 H+ + NADH + octanoate  (cytosol)
   Genes: NOEMGP_11310

54. fatty-acid--CoA ligase (Iso-C16:1) (rxn10019_c0), EC 6.2.1.3
   ATP + CoA + Fatty acid (Iso-C16:1) <-> PPi + H+ + AMP + Iso-C16:1 CoA  (cytosol)

55. fatty-acid--CoA ligase (anteiso-C17:1) (rxn10020_c0), EC 6.2.1.3
   ATP + CoA + Fatty acid (Anteiso-C17:1) <-> PPi + H+ + AMP + Anteiso-C17:1 CoA  (cytosol)

56. fatty-acid--CoA ligase (Iso-C17:1) (rxn10021_c0), EC 6.2.1.3
   ATP + CoA + Fatty acid (Iso-C17:1) <-> PPi + H+ + AMP + Iso-C17:1 CoA  (cytosol)

57. fatty-acid--CoA ligase (Iso-C14:0) (rxn10404_c0), EC 6.2.1.3
   ATP + CoA + fa1 -> PPi + AMP + Iso-C14:0 CoA  (cytosol)

58. fatty-acid--CoA ligase (anteiso-C15:0) (rxn10405_c0), EC 6.2.1.3
   ATP + CoA + fa4 -> PPi + AMP + Anteiso-C15:0 CoA  (cytosol)

59. fatty-acid--CoA ligase (Iso-C15:0) (rxn10406_c0), EC 6.2.1.3
   ATP + CoA + fa3 -> PPi + AMP + Iso-C15:0 CoA  (cytosol)

60. fatty-acid--CoA ligase (Iso-C16:0) (rxn10407_c0), EC 6.2.1.3
   ATP + CoA + fa6 -> PPi + AMP + Iso-C16:0 CoA  (cytosol)

61. fatty-acid--CoA ligase (Iso-C17:0) (rxn10409_c0), EC 6.2.1.3
   ATP + CoA + fa11 -> PPi + AMP + Iso-C17:0 CoA  (cytosol)

62. acyl coa transferase (c18:1(c9)) (rxn12282_c0), EC 6.2.1.3
   ATP + CoA + Oleate -> PPi + H+ + AMP + cis-octadec-9-enoyl-coa  (cytosol)
   MetaNetX MNXR122919

63. aldehyde dehydrogenase, putative / antiquitin, putative (rxn31363_c0), EC 1.2.1.3, 1.1.1.70
   H2O + NADP + Acetaldehyde -> 2 H+ + NADPH + Acetate  (cytosol)
   Genes: NOEMGP_11310

64. 3-Butyn-1-al:NAD+ oxidoreductase (rxn33160_c0), EC 1.2.1.3, 1.1.1.70
   H2O + NAD + 3-Butyn-1-al <-> 2 H+ + NADH + 3-Butynoate  (cytosol)
   Genes: NOEMGP_11310

65. ALDEHYDE DEHYDROGENASE (rxn38862_c0), EC 1.2.1.3, 1.1.1.70
   H2O + NAD + 2-Oxopropanal -> 2 H+ + Pyruvate + NADH  (cytosol)
   Genes: NOEMGP_11310

Genes: NOEMGP_11310, NOEMGP_08315, NOEMGP_09935, NOEMGP_10630, NOEMGP_10690, NOEMGP_13935, NOEMGP_14435, NOEMGP_02930